GCA_003086385 (mjrimon/Sulfolobus-panGEM): Nicotinate and nicotinamide metabolism
Organism: an organism or community that the file does not name
4 reactions.
The model file names no subsystems; reactions are grouped by the subsystem or pathway that their identifiers have in BiGG, VMH, KEGG or MetaCyc, so a group may be only a fragment of its pathway.

- ATP + NAD => H+ + NADP + ADP in the cytosol. ATP:NAD+ 2'-phosphotransferase (EC 2.7.1.23), no gene assigned. KEGG R00104; MetaNetX MNXR101882.
- PRPP + Niacin => PPi + Nicotinate ribonucleotide in the cytosol. Nicotinate D-ribonucleotide:diphosphate phosphoribosyltransferase (EC 2.4.2.11), no gene assigned.
- ATP + Nicotinate ribonucleotide <=> Deamido-NAD + PPi in the cytosol. ATP:nicotinamide-nucleotide adenylyltransferase (EC 2.7.7.1), no gene assigned. KEGG R03005; MetaNetX MNXR101978.
- H+ + PRPP + Quinolinate => PPi + CO2 + Nicotinate ribonucleotide in the cytosol. Nicotinate-nucleotide:pyrophosphate phosphoribosyltransferase (carboxylating) (EC 2.4.2.19), no gene assigned. KEGG R03348; MetaNetX MNXR101980.